Streptomycin biosynthesis - Pantoea sp. SO10
KEGG pathway pans00521
Organism: Pantoea sp. SO10 (Prokaryotes > Bacteria > Enterobacteria > Pantoea)
Derived from the reference map by orthology, which does not show that the pathway is active here.
Class: Metabolism > Biosynthesis of other secondary metabolites

Streptomycin is an aminocyclitol-aminoglycoside antibiotic produced by Streptomyces griseus. Streptomycin consists of aminocyclitol (streptidine), 6-deoxyhexose (streptose), and N-methyl-L-glucosamine moieties, which are formed by independent biosynthetic pathways. All of the moieties are derived from D-glucose. The streptidine moiety is synthesized via myo-inositol, which is then oxidized at C-1 and transaminated to give scyllo-inosamine. After phosphorylation, the compound is transamidinated by arginine. The same procedure is repeated at the C-3 position. The streptose moiety is made from D-glucose via a dTDP-glucose pathway. The exact biosynthetic route for the N-methyl-L-glucosamine moiety is unknown, though the biosynthetic gene cluster have been proposed.

## dTDP-L-Rha biosynthesis, Glc-1P => dTDP-L-Rha (module M00793, partly present)
(1) D-Glucose 1-phosphate => dTDP-glucose. dTTP + D-Glucose 1-phosphate <=> Diphosphate + dTDP-glucose (R02328, EC 2.7.7.24). Catalysed by glucose-1-phosphate thymidylyltransferase: rfbA (FCN45_00750).
(2) dTDP-glucose => dTDP-4-oxo-6-deoxy-D-glucose. dTDP-glucose <=> dTDP-4-oxo-6-deoxy-D-glucose + H2O (R06513, EC 4.2.1.46). Catalysed by dTDP-glucose 4,6-dehydratase: rfbB (FCN45_00745).
(3) dTDP-4-oxo-6-deoxy-D-glucose => dTDP-4-dehydro-beta-L-rhamnose. Reaction R06514. No gene is listed for this step.
(4) dTDP-4-dehydro-beta-L-rhamnose => dTDP-L-rhamnose. Reaction R02777. No gene is listed for this step.

## Further reactions
D-Glucose 1-phosphate <=> D-Glucose 6-phosphate (R08639, EC 5.4.2.2). Catalysed by phosphoglucomutase: FCN45_05765.
1D-myo-Inositol 3-phosphate => myo-Inositol. 1D-myo-Inositol 3-phosphate + H2O <=> myo-Inositol + Orthophosphate (R01187, EC 3.1.3.25). Catalysed by myo-inositol-1(or 4)-monophosphatase: FCN45_04625, suhB (FCN45_14295), FCN45_21930.
myo-Inositol => 2,4,6/3,5-Pentahydroxycyclohexanone. myo-Inositol + NAD+ <=> 2,4,6/3,5-Pentahydroxycyclohexanone + NADH + H+ (R01183, EC 1.1.1.18). Catalysed by myo-inositol 2-dehydrogenase / D-chiro-inositol 1-dehydrogenase: FCN45_01970, FCN45_18080, FCN45_22885.
D-Glucose => D-Glucose 6-phosphate. ATP + D-Glucose <=> ADP + D-Glucose 6-phosphate (R00299, EC 2.7.1.2). Catalysed by glucokinase: FCN45_13635.
